Glyoxylate Metabolism in Lactiplantibacillus plantarum WCFS1
Subsystem of community_model_Steady_com (Aruldoss-Immanuel/Community_model), a genome-scale metabolic model of Lactiplantibacillus plantarum WCFS1. It holds 5 reactions and 4 genes.
The model file names no subsystems; reactions are grouped by the subsystem or pathway that their identifiers have in BiGG, VMH, KEGG or MetaCyc, so a group may be only a fragment of its pathway.

1. Glycerate kinase, EC 2.7.1.31
   ATP + (R)-Glycerate -> 3-Phospho-D-glycerate + ADP + H+  (cytosol)
   Genes: b0514

2. Dehydroglycine Hydratase
   Dehydroglycine + H2O + H+ -> Glyoxylate + Ammonium  (cytosol)
   Genes: none (spontaneous)

3. Glyoxalate carboligase, EC 4.1.1.47
   2 Glyoxylate + H+ -> 2-Hydroxy-3-oxopropanoate + CO2  (cytosol)
   Genes: b0507

4. Glycolate dehydrogenase (NAD), EC 1.1.1.79, 1.1.1.26, 1.1.1.29
   Glyoxylate + H+ + NADH -> Glycolate + NAD+  (cytosol)
   Genes: b3553 or b1033

5. Glycolate dehydrogenase (NADP), EC 1.1.1.79
   Glyoxylate + H+ + NADPH -> Glycolate + NADP+  (cytosol)
   Genes: b1033 or b3553

Genes: b0507, b3553, b1033, b0514